PS_utrecht_gapfilled_RCH2-D-Mannitol (NJPBioInfoProjects/bf768_final_project_psimiae_database): Purine metabolism
Organism: an organism or community that the file does not name
25 reactions and 11 genes.
The model file names no subsystems; reactions are grouped by the subsystem or pathway that their identifiers have in BiGG, VMH, KEGG or MetaCyc, so a group may be only a fragment of its pathway.

1. rxn04457 (rxn04457_c0)
   5-Hydroxy-2-oxo-4-ureido-2,5-dihydro-1H-imidazole-5-carboxylate -> CO2 + (R)-Allantoin  (cytosol)

2. allantoin transport in via proton symport (rxn05682_c0)
   H+ [extracellular space] + Allantoin [extracellular space] <-> H+ [cytosol] + Allantoin [cytosol]
   Genes: PS417_21370

3. ATP diphosphate-lyase (cyclizing; 3',5'-cyclic-AMP-forming) (rxn00065_c0), EC 4.6.1.1
   ATP -> PPi + H+ + cAMP  (cytosol)
   Genes: PS417_27205 and PS417_08010 and PS417_27560

4. Urea amidohydrolase (rxn00101_c0), EC 3.5.1.5
   H2O + 2 H+ + Urea -> CO2 + 2 NH3  (cytosol)
   Genes: PS417_02810 and PS417_02705 and PS417_02700 and PS417_02710

5. 2'-Deoxyguanosine 5'-diphosphate:oxidized-thioredoxin 2'-oxidoreductase (rxn05233_c0), EC 1.17.4.1
   GDP + trdrd -> H2O + dGDP + trdox  (cytosol)
   Genes: PS417_25285 and PS417_27375 and PS417_12085

6. ATP:dGDP phosphotransferase (rxn01353_c0), EC 2.7.4.6
   ATP + dGDP -> ADP + dGTP  (cytosol)

7. 2'-Deoxyadenosine 5'-triphosphate:oxydized-thioredoxin 2'-oxidoreductase (rxn05232_c0), EC 1.17.4.2
   trdrd + ATP -> dATP + H2O + trdox  (cytosol)

8. ATP:GDP phosphotransferase (rxn00237_c0), EC 2.7.4.6
   ATP + GDP -> GTP + ADP  (cytosol)

9. 3'-phosphoadenylyl-sulfate sulfohydrolase (rxn00359_c0), EC 3.6.2.2, 3.6.1.9
   Sulfate + Adenosine 3-5-bisphosphate + 2 H+ -> H2O + 3-phosphoadenylylsulfate  (cytosol)

10. ATP:adenylylsulfate 3'-phosphotransferase (rxn00361_c0), EC 2.7.1.25
   APS + ATP -> 3-phosphoadenylylsulfate + ADP + H+  (cytosol)

11. ATP:AMP phosphotransferase (rxn00097_c0), EC 2.7.4.3
   H+ + ATP + AMP -> 2 ADP  (cytosol)

12. ADP-ribose ribophosphohydrolase (rxn14038_c0), EC 3.6.1.-, 3.6.1.21, 3.6.1.13, 3.6.1.53
   ribose-5-phosphate + 2 H+ + AMP -> ADPribose + H2O  (cytosol)

13. Ribose-5-phosphate:ammonia ligase (ADP-forming) (rxn00774_c0), EC 6.3.4.7
   ribose-5-phosphate + ATP + NH3 -> H+ + 5-Phosphoribosylamine + Phosphate + ADP  (cytosol)

14. 5-Phospho-D-ribosylamine:glycine ligase (ADP-forming) (rxn02895_c0), EC 6.3.4.13
   Glycine + 5-Phosphoribosylamine + ATP -> GAR + Phosphate + ADP + H+  (cytosol)

15. 5'-Phosphoribosylformylglycinamide:L-glutamine amido-ligase (ADP-forming) (rxn03084_c0), EC 6.3.5.3
   N-Formyl-GAR + H2O + L-Glutamine + ATP -> ADP + 5'-Phosphoribosylformylglycinamidine + L-Glutamate + Phosphate + H+  (cytosol)

16. 2-(Formamido)-N1-(5-phosphoribosyl)acetamidine cyclo-ligase (ADP-forming) (rxn02937_c0), EC 6.3.3.1
   5'-Phosphoribosylformylglycinamidine + ATP -> ADP + Phosphate + H+ + AIR  (cytosol)

17. ATP:carbamate phosphotransferase (rxn00114_c0), EC 2.7.2.2
   ATP + NH3 + CO2 -> 2 H+ + ADP + Carbamoylphosphate  (cytosol)

18. 1-(5-Phosphoribosyl)-5-amino-4-carboxyimidazole:L-aspartate ligase (ADP-forming) (rxn03147_c0), EC 6.3.2.6
   5'-Phosphoribosyl-4-carboxy-5-aminoimidazole + ATP + L-Aspartate -> ADP + Phosphate + SAICAR + H+  (cytosol)

19. 1-(5'-Phosphoribosyl)-5-amino-4-(N-succinocarboxamide)-imidazole AMP-lyase (rxn03136_c0), EC 4.3.2.2
   SAICAR -> AICAR + H+ + Fumarate  (cytosol)

20. 5-formaminoimidazole-4-carboxamide-1-beta-D-ribofuranosyl 5'-monophosphate synthetase (rxn04784_c0), EC 6.3.4.23, 6.3.4.-
   ATP + Formate + AICAR -> FAICAR + ADP + Phosphate  (cytosol)

21. IMP 1,2-hydrolase (decyclizing) (rxn00832_c0), EC 3.5.4.10, 2.1.2.3
   FAICAR -> H2O + IMP  (cytosol)

22. AMP aminohydrolase (rxn00130_c0), EC 3.5.4.17, 3.5.4.6
   NH3 + IMP -> H+ + H2O + AMP  (cytosol)

23. inosine-5'-phosphate:NADP+ oxidoreductase (aminating) (rxn00837_c0), EC 1.6.6.8, 1.7.1.7
   NH3 + NADP + IMP -> GMP + NADPH + 2 H+  (cytosol)

24. ATP:GMP phosphotransferase (rxn00239_c0), EC 2.7.4.8
   ATP + H+ + GMP -> ADP + GDP  (cytosol)

25. 10-Formyltetrahydrofolate:5'-phosphoribosyl-5-amino-4-imidazolecarboxamide formyltransferase (rxn03137_c0), EC 2.1.2.3
   10-Formyltetrahydrofolate + AICAR -> FAICAR + Tetrahydrofolate  (cytosol)